One subsystem of SRR9206224.asm1 (Gibbons-Lab/2021_microbiome_course_data), a genome-scale metabolic model of an organism or community that the file does not name: 7 reactions and 7 genes.
The model file names no subsystems; reactions are grouped by the subsystem or pathway that their identifiers have in BiGG, VMH, KEGG or MetaCyc, so a group may be only a fragment of its pathway.

1. Adenosylcobinamide-phosphate synthase, EC 6.3.1.10
   Adenosyl-cobyric acid + 1-Aminopropan-2-ol + ATP => Adenosyl cobinamide + ADP + H+ + Phosphate  (cytosol)
   Genes: k141_43_44 or (k141_25_364 and k141_43_44)

2. Adenosylcobinamide-phosphate synthase, EC 6.3.1.10
   Adenosyl-cobyric acid + D-1-Aminopropan-2-ol O-phosphate + ATP => Adenosyl cobinamide phosphate + ADP + H+ + Phosphate  (cytosol)
   Genes: k141_43_44 or (k141_25_364 and k141_43_44)

3. Hydroxymethylpyrimidine kinase (CTP)
   4-Amino-5-hydroxymethyl-2-methylpyrimidine + CTP => 4-Amino-2-methyl-5-phosphomethylpyrimidine + CDP + H+  (cytosol)
   Genes: k141_25_225 or k141_27_44

4. Hydroxymethylpyrimidine kinase (UTP)
   4-Amino-5-hydroxymethyl-2-methylpyrimidine + UTP => 4-Amino-2-methyl-5-phosphomethylpyrimidine + H+ + UDP  (cytosol)
   Genes: k141_25_225 or k141_27_44

5. Hydroxymethylpyrimidine kinase (GTP)
   4-Amino-5-hydroxymethyl-2-methylpyrimidine + GTP => 4-Amino-2-methyl-5-phosphomethylpyrimidine + GDP + H+  (cytosol)
   Genes: k141_25_225 or k141_27_44

6. 5,10-methylenetetrahydrofolate reductase (FADH2), EC 1.7.99.5
   FADH2 + H+ + 5,10-Methylenetetrahydrofolate => 5-Methyltetrahydrofolate + FAD  (cytosol)
   Genes: k141_25_179

7. Phosphopantothenate-cysteine ligase, EC 6.3.2.5
   D-4'-Phosphopantothenate + CTP + L-Cysteine => N-((R)-4-Phosphopantothenoyl)-L-cysteine + CDP + H+ + Phosphate  (cytosol)
   Genes: k141_7_122 or k141_7_132

Genes: k141_43_44, k141_25_364, k141_25_225, k141_27_44, k141_25_179, k141_7_122, k141_7_132

Subsystem: Vitamins and Cofactor Biosynthesis